A KEGG organism pathway
Organism: Serratia plymuthica 4Rx13 (Prokaryotes > Bacteria > Enterobacteria > Serratia)
Genes are placed on KEGG's reference pathway by orthology. The organism may not use every step.

Reaction sequence 1
1. UDP-N-acetyl-alpha-D-glucosamine => UDP-3-O-(3-hydroxytetradecanoyl)-N-acetylglucosamine. (3R)-3-Hydroxytetradecanoyl-[acyl-carrier protein] + UDP-N-acetyl-alpha-D-glucosamine <=> Acyl-carrier protein + UDP-3-O-(3-hydroxytetradecanoyl)-N-acetylglucosamine (R04567, EC 2.3.1.129). Catalysed by UDP-N-acetylglucosamine acyltransferase: lpxA1 (SOD_c21760), lpxA (SOD_c37430).
2. UDP-3-O-(3-hydroxytetradecanoyl)-N-acetylglucosamine => UDP-3-O-(3-hydroxytetradecanoyl)-D-glucosamine. UDP-3-O-(3-hydroxytetradecanoyl)-N-acetylglucosamine + H2O <=> UDP-3-O-(3-hydroxytetradecanoyl)-D-glucosamine + Acetate (R04587, EC 3.5.1.108). Catalysed by UDP-3-O-[3-hydroxymyristoyl] N-acetylglucosamine deacetylase: lpxC (SOD_c06330).
3. UDP-3-O-(3-hydroxytetradecanoyl)-D-glucosamine => UDP-2,3-bis(3-hydroxytetradecanoyl)glucosamine. UDP-3-O-(3-hydroxytetradecanoyl)-D-glucosamine + (3R)-3-Hydroxytetradecanoyl-[acyl-carrier protein] <=> UDP-2,3-bis(3-hydroxytetradecanoyl)glucosamine + Acyl-carrier protein (R04550, EC 2.3.1.191). Catalysed by UDP-3-O-[3-hydroxymyristoyl] glucosamine N-acyltransferase: lpxD (SOD_c37450).
4. UDP-2,3-bis(3-hydroxytetradecanoyl)glucosamine => Lipid X. UDP-2,3-bis(3-hydroxytetradecanoyl)glucosamine + H2O <=> UMP + Lipid X (R04549, EC 3.6.1.54). Catalysed by UDP-2,3-diacylglucosamine hydrolase: lpxH (SOD_c09960).
5. UDP-2,3-bis(3-hydroxytetradecanoyl)glucosamine + Lipid X => Lipid A disaccharide. UDP-2,3-bis(3-hydroxytetradecanoyl)glucosamine + Lipid X <=> UDP + Lipid A disaccharide (R04606, EC 2.4.1.182). Catalysed by lipid-A-disaccharide synthase: lpxB (SOD_c37420).
6. Lipid A disaccharide => 2,3,2'3'-Tetrakis(3-hydroxytetradecanoyl)-D-glucosaminyl-1,6-beta-D-glucosamine 1,4'-bisphosphate. ATP + Lipid A disaccharide <=> ADP + 2,3,2'3'-Tetrakis(3-hydroxytetradecanoyl)-D-glucosaminyl-1,6-beta-D-glucosamine 1,4'-bisphosphate (R04657, EC 2.7.1.130). Catalysed by tetraacyldisaccharide 4'-kinase: lpxK (SOD_c15790).
7. 2,3,2'3'-Tetrakis(3-hydroxytetradecanoyl)-D-glucosaminyl-1,6-beta-D-glucosamine 1,4'-bisphosphate => 3-Deoxy-D-manno-octulosonyl-lipid IV(A). 2,3,2'3'-Tetrakis(3-hydroxytetradecanoyl)-D-glucosaminyl-1,6-beta-D-glucosamine 1,4'-bisphosphate + CMP-3-deoxy-D-manno-octulosonate <=> 3-Deoxy-D-manno-octulosonyl-lipid IV(A) + CMP (R04658, EC 2.4.99.12). Catalysed by 3-deoxy-D-manno-octulosonic-acid transferase: waaA (SOD_c46480).
8. 3-Deoxy-D-manno-octulosonyl-lipid IV(A) => KDO2-lipid IVA. 3-Deoxy-D-manno-octulosonyl-lipid IV(A) + CMP-3-deoxy-D-manno-octulosonate <=> KDO2-lipid IVA + CMP (R05074, EC 2.4.99.13). Catalysed by 3-deoxy-D-manno-octulosonic-acid transferase: waaA.
9. KDO2-lipid IVA => Lauroyl-KDO2-lipid IV(A). Dodecanoyl-[acyl-carrier protein] + KDO2-lipid IVA <=> Lauroyl-KDO2-lipid IV(A) + Acyl-carrier protein (R05146, EC 2.3.1.241). Catalysed by Kdo2-lipid IVA lauroyltransferase/acyltransferase: htrB (SOD_c17120).
10. Lauroyl-KDO2-lipid IV(A) => KDO2-lipid A. Tetradecanoyl-[acp] + Lauroyl-KDO2-lipid IV(A) <=> KDO2-lipid A + Acyl-carrier protein (R05075, EC 2.3.1.243). Catalysed by lauroyl-Kdo2-lipid IVA myristoyltransferase: msbB (SOD_c26130).

Further reactions
1-Dephospho-KDO2-lipid A => 1-PEtN-KDO2-lipid A. Phosphatidylethanolamine + 1-Dephospho-KDO2-lipid A <=> Diacylglycerol + 1-PEtN-KDO2-lipid A (R12202, EC 2.7.8.43). Catalysed by lipid A ethanolaminephosphotransferase: eptA (SOD_c20200).
Undecaprenyl phosphate alpha-L-Ara4N + 2,3,2'3'-Tetrakis(3-hydroxytetradecanoyl)-D-glucosaminyl-1,6-beta-D-glucosamine 1,4'-bisphosphate => Lipid IIA. Undecaprenyl phosphate alpha-L-Ara4N + 2,3,2'3'-Tetrakis(3-hydroxytetradecanoyl)-D-glucosaminyl-1,6-beta-D-glucosamine 1,4'-bisphosphate <=> Lipid IIA + di-trans,poly-cis-Undecaprenyl phosphate (R09773, EC 2.4.2.43). Catalysed by 4-amino-4-deoxy-L-arabinose transferase: arnT (SOD_c19720).
Lipid IIA => Lipid IIB. Palmitoylphosphatidylcholine + Lipid IIA <=> 2-Acyl-sn-glycero-3-phosphocholine + Lipid IIB (R12206, EC 2.3.1.251). Catalysed by lipid IVA palmitoyltransferase: pagP (SOD_c08470).
2,3,2'3'-Tetrakis(3-hydroxytetradecanoyl)-D-glucosaminyl-1,6-beta-D-glucosamine 1,4'-bisphosphate => Lipid IVB. Palmitoylphosphatidylcholine + 2,3,2'3'-Tetrakis(3-hydroxytetradecanoyl)-D-glucosaminyl-1,6-beta-D-glucosamine 1,4'-bisphosphate <=> 2-Acyl-sn-glycero-3-phosphocholine + Lipid IVB (R12187, EC 2.3.1.251). Catalysed by lipid IVA palmitoyltransferase: pagP.
Undecaprenyl phosphate alpha-L-Ara4N + Lipid IVB => Lipid IIB. Undecaprenyl phosphate alpha-L-Ara4N + Lipid IVB <=> Lipid IIB + di-trans,poly-cis-Undecaprenyl phosphate (R12207, EC 2.4.2.43). Catalysed by 4-amino-4-deoxy-L-arabinose transferase: arnT.
Deacyl-lipid IVA => Deacyl-lipid IVB. Palmitoylphosphatidylcholine + Deacyl-lipid IVA <=> 2-Acyl-sn-glycero-3-phosphocholine + Deacyl-lipid IVB (R12200, EC 2.3.1.251). Catalysed by lipid IVA palmitoyltransferase: pagP.
KDO2-lipid IVA => (9Z)-Hexadec-9-enoyl-KDO2-lipid IV(A). Hexadecenoyl-[acyl-carrier protein] + KDO2-lipid IVA <=> (9Z)-Hexadec-9-enoyl-KDO2-lipid IV(A) + Acyl-carrier protein (R10906, EC 2.3.1.242). Catalysed by KDO2-lipid IV(A) palmitoleoyltransferase: lpxP (SOD_c42360).
(9Z)-Hexadec-9-enoyl-KDO2-lipid IV(A) => Palmitoleoyl-myristoyl-KDO2-lipid A. Tetradecanoyl-[acp] + (9Z)-Hexadec-9-enoyl-KDO2-lipid IV(A) <=> Palmitoleoyl-myristoyl-KDO2-lipid A + Acyl-carrier protein (R12197, EC 2.3.1.243). Catalysed by lauroyl-Kdo2-lipid IVA myristoyltransferase: msbB.
Undecaprenyl phosphate alpha-L-Ara4N + KDO2-lipid A => alpha-Kdo-(2->4)-alpha-Kdo-(2->6)-[4-P-L-Ara4N]-lipid A. KDO2-lipid A + Undecaprenyl phosphate alpha-L-Ara4N <=> alpha-Kdo-(2->4)-alpha-Kdo-(2->6)-[4-P-L-Ara4N]-lipid A + di-trans,poly-cis-Undecaprenyl phosphate (R09781, EC 2.4.2.43). Catalysed by 4-amino-4-deoxy-L-arabinose transferase: arnT.
KDO2-lipid A => KDO2-lipid A 1-diphosphate. di-trans,poly-cis-Undecaprenyl diphosphate + KDO2-lipid A <=> di-trans,poly-cis-Undecaprenyl phosphate + KDO2-lipid A 1-diphosphate (R11186, EC 2.7.4.29). Catalysed by Kdo2-lipid A phosphotransferase: yeiU (SOD_c31560).
KDO2-lipid A => PEtN-KDO2-lipid A. Phosphatidylethanolamine + KDO2-lipid A <=> 1,2-Diacyl-sn-glycerol + PEtN-KDO2-lipid A (R11204, EC 2.7.8.42). Catalysed by KDO II ethanolaminephosphotransferase: eptB1 (SOD_c00890), eptB (SOD_c16840).
KDO2-lipid A => KDO2-lipid A 1-(2-aminoethyl diphosphate). Phosphatidylethanolamine + KDO2-lipid A <=> Diacylglycerol + KDO2-lipid A 1-(2-aminoethyl diphosphate) (R11555, EC 2.7.8.43). Catalysed by lipid A ethanolaminephosphotransferase: eptA.
KDO2-lipid A 1-(2-aminoethyl diphosphate) => KDO2-lipid A 1,4'-bis(2-aminoethyl diphosphate). Phosphatidylethanolamine + KDO2-lipid A 1-(2-aminoethyl diphosphate) <=> Diacylglycerol + KDO2-lipid A 1,4'-bis(2-aminoethyl diphosphate) (R11557, EC 2.7.8.43). Catalysed by lipid A ethanolaminephosphotransferase: eptA.
KDO2-lipid A => (S)-2-Hydroxymyristate-modified lipid A. KDO2-lipid A + 2-Oxoglutarate + Oxygen <=> (S)-2-Hydroxymyristate-modified lipid A + Succinate + CO2 (R12210, EC 1.14.11.-). Catalysed by beta-hydroxylase: SOD_c27490.
KDO2-lipid A => C16-KDO2-lipid A. Palmitoylphosphatidylcholine + KDO2-lipid A <=> 2-Acyl-sn-glycero-3-phosphocholine + C16-KDO2-lipid A (R12211, EC 2.3.1.251). Catalysed by lipid IVA palmitoyltransferase: pagP.
Octadecanoyl-[acyl-carrier protein] + H. pylori KDO2-lipid IVA <=> Stearoyl-KDO2-lipid IVA + Acyl-carrier protein (R12193, EC 2.3.1.-). Catalysed by Kdo2-lipid IVA lauroyltransferase/acyltransferase: htrB.
3-Deoxy-D-manno-octulosonyl-lipid IV(A) + CMP-3-deoxy-D-manno-octulosonate <=> Di[3-deoxy-D-manno-octulosonyl]-lipid IV(A) + CMP (R06285, EC 2.4.99.13). Catalysed by 3-deoxy-D-manno-octulosonic-acid transferase: waaA.

Other genes on the map
rfaC (SOD_c46380): lipopolysaccharide heptosyltransferase 1 [K02841; EC 2.4.99.23]
rfaF (SOD_c46370): ADp-heptose--LpS heptosyltransferase 2 [K02843; EC 2.4.99.24]
rfaQ (SOD_c46440): lipopolysaccharide core heptosyltransferase RfaQ [K02849; EC 2.4.99.25]
yibD (SOD_c26500): putative glycosyltransferase YibD [K19354; EC 2.4.1.-]
SOD_c46450: hypothetical protein [K02844; EC 2.4.1.-]
rfaL (SOD_c46400): O-antigen ligase RfaL [K02847; EC 2.4.99.26]

This pathway is Lipopolysaccharide biosynthesis - Serratia plymuthica 4Rx13.
KEGG pathway srl00540
Class: Metabolism > Glycan biosynthesis and metabolism

Lipopolysaccharide (LPS) is the major component of the outer membrane of Gram-negative bacteria consisting of three domains: a hydrophobic anchor called lipid A, a non-repeating core oligosaccharide (OS) and a repetitive glycan polymer called O-antigen or O-polysaccharide (O-PS). The enzymes for the biosynthesis of lipid A are well conserved among Gram-negative bacterial species. The core OS connecting lipid A with O-antigen is divided into inner and outer parts. Five core types, K-12 and R1-R4, are identified in Escherichia coli, with the common inner part composed of Kdo (ketodeoxyoctulosonic acid) and Hep (heptose) residues and the outer part made of various sugar residues. O-antigen is the most variable part used for serotyping of pathogenic Escherichia coli, where about 170 types are known. All three domains are involved in toxicity, pathogenicity, antimicrobial resistance and other activities.

Modules complete in this genome
KDO2-lipid A biosynthesis, Raetz pathway, LpxL-LpxM type (M00060)
